One subsystem of M_xanthus_V5_efflux_P_E_coli_1-3 (BondonMickael/M_xanthus-E_coli-Predation), a genome-scale metabolic model of an organism or community that the file does not name: 4 reactions and 7 genes.
The model file names no subsystems; reactions are grouped by the subsystem or pathway that their identifiers have in BiGG, VMH, KEGG or MetaCyc, so a group may be only a fragment of its pathway.

1. acetyl-CoA:acetoacetyl-CoA C-acetyltransferase (thioester-hydrolysing, carboxymethyl-forming) [c], EC 2.3.3.10, 4.1.3.5
   CoA + H+ + HMG-CoA <=> Acetoacetyl-CoA + Acetyl-CoA + H2O  (cytosol)
   Genes: MXAN_5282 and MXAN_3945 and MXAN_4267

2. succinyl-CoA:acetoacetate CoA-transferase [c], EC 2.8.3.5
   Acetoacetate + Succinyl-CoA <=> Acetoacetyl-CoA + Succinate  (cytosol)
   Genes: MXAN_3789

3. (R)-3-Hydroxybutanoate:NAD+ oxidoreductase, EC 1.1.1.30
   (R)-3-Hydroxybutanoate + NAD <=> Acetoacetate + H+ + NADH  (cytosol)
   Genes: MXAN_1754 and MXAN_1416

4. (S)-3-hydroxy-3-methylglutaryl-CoA acetoacetate-lyase (acetyl-CoA-forming) [c], EC 4.1.3.4
   HMG-CoA => Acetoacetate + Acetyl-CoA  (cytosol)
   Genes: MXAN_3753

Genes: MXAN_5282, MXAN_3945, MXAN_4267, MXAN_3789, MXAN_1754, MXAN_1416, MXAN_3753

Subsystem: Synthesis and degradation of ketone bodies